ABC transporters - Pseudomonas sp. NC02
KEGG pathway psnc02010
Organism: Pseudomonas sp. NC02 (Prokaryotes > Bacteria > other Gammaproteobacteria > Pseudomonas)
Derived from the reference map by orthology, which does not show that the pathway is active here.
Only part of this genome's gene assignments is listed here.
Class: Environmental Information Processing > Membrane transport

Interactions and regulation (reference wiring, genes placed by orthology):
- Key: -> activation, -| inhibition, => induced expression, =| repressed expression, --- binding, -+- dissociation, ..> indirect effect, -/- lost interaction, ... state change.
- Sulfate/Thiosulfate is linked to the complex of C0058_00935 [cysA] + cysT (relation type not given)
- Orthophosphate is linked to the complex of C0058_25430 [pstB]/C0058_32015 [pstB] + pstA (relation type not given)
- L-Lysine/L-Arginine/L-Ornithine is linked to C0058_06430 [hisP]/C0058_21910 [hisP] (relation type not given)
- Orthophosphoric monoester is linked to the complex of phnC + phnE + phnD (relation type not given)
- L-Histidine is linked to C0058_06430 [hisP]/C0058_21910 [hisP] (relation type not given)
- Taurine is linked to the complex of tauB + tauA (relation type not given)
- Alkanesulfonate is linked to the complex of C0058_00695 [ssuB] group (C0058_00695 [ssuB], C0058_13615 [ssuB], C0058_15790 [ssuB], C0058_16160 [ssuB], C0058_19565 [ssuB], C0058_31050 [ssuB]) + C0058_13575 [ssuA] (relation type not given)
- L-Glutamate/L-Aspartate is linked to C0058_26365 [gltL] (relation type not given)
- Octopine/Nopaline is linked to C0058_21565 [occP] (relation type not given)
- Fe3+ is linked to the complex of C0058_26310 [afuC]/C0058_30805 [afuC] + C0058_30800 [afuB] + C0058_02645 [afuA] (relation type not given)
- Molybdate is linked to the complex of modC + modA (relation type not given)
- L-Cystine is linked to C0058_01135 [tcyC] (relation type not given)
- L-Amino acid is linked to glnQ (relation type not given)
- Putrescine is linked to C0058_31005 [potG] (relation type not given)
- L-Arginine/L-Ornithine is linked to C0058_24560 [aotP] (relation type not given)
- Lipopolysaccharide is linked to the complex of lptB + lptG + lptF (relation type not given)
- Heme is linked to the complex of C0058_23500 [ccmA] + ccmB (relation type not given)
- Maltose/Maltodextrin is linked to C0058_17275 [malK] (relation type not given)
- Betaine/Choline/L-Proline is linked to the complex of choV/C0058_01820 [proV]/C0058_20730 [proV] + C0058_20735 [proW] (relation type not given)
- Betaine/Choline/L-Proline is linked to C0058_27775 [opuA] (relation type not given)
- Galactose oligosaccharide/Cyclomaltodextrin/Maltodextrin is linked to C0058_17275 [malK] (relation type not given)
- L-Lysine/L-Arginine/L-Ornithine is linked to C0058_01565 [putative lysine/arginine/ornithine/histidine/octopine transport system ATP-binding protein] (relation type not given)
- L-Valine/L-Leucine/L-Isoleucine is linked to the complex of livM + C0058_06685 [livK]/C0058_12245 [livK]/C0058_19340 [livK] (relation type not given)
- Mannitol/D-Sorbitol is linked to C0058_17275 [malK] (relation type not given)
- D-Methionine is linked to C0058_22380 [metI] (relation type not given)
- Urea is linked to the complex of urtE + urtD + urtC + urtB + urtA (relation type not given)
- Dipeptide/Heme/5-Aminolevulinate is linked to the complex of dppD + C0058_27730 [dppB] + C0058_27705 [dppA] (relation type not given)
- alpha,alpha-Trehalose/Maltose is linked to C0058_17275 [malK] (relation type not given)
- Phospholipid is linked to the complex of C0058_27395 [mlaF] + mlaD (relation type not given)
- D-Glucose/D-Mannose is linked to the complex of C0058_25115 [gtsC] + C0058_24610 [gtsA] (relation type not given)
- Zinc cation is linked to C0058_00385 [znuC]/C0058_22445 [znuC] (relation type not given)
- L-Arabinose is linked to araG (relation type not given)
- D-Xylose is linked to the complex of C0058_20110 [xylG] + xylF (relation type not given)
- AI-2/D-Ribose/D-Xylose is linked to the complex of C0058_10865 [rbsA] group (C0058_10865 [rbsA], C0058_12180 [rbsA], C0058_15345 [rbsA], C0058_16495 [rbsA], C0058_16895 [rbsA]) + C0058_10860 [rbsB] (relation type not given)
- myo-Inositol is linked to C0058_18665 [inositol transport system permease protein] (relation type not given)
- Glycerol is linked to C0058_18545 [glpT] (relation type not given)

Genes:
- livM (C0058_06670): high-affinity branched-chain amino acid ABC transporter permease LivM [K01998]
- C0058_06685: branched-chain amino acid ABC transporter substrate-binding protein [K01999]
- C0058_12245: branched-chain amino acid ABC transporter substrate-binding protein [K01999]
- C0058_19340: branched chain amino acid ABC transporter substrate-binding protein [K01999]
- C0058_01820: proline\/glycine betaine ABC transporter ATP-binding protein ProV [K02000; EC 7.6.2.9]
- C0058_20730: proline\/glycine betaine ABC transporter ATP-binding protein [K02000; EC 7.6.2.9]
- choV (C0058_30150): (GenBank) choline ABC transporter ATP-binding protein [K02000; EC 7.6.2.9]
- C0058_20735: glycine/betaine ABC transporter permease [K02001]
- C0058_26310: iron ABC transporter ATP-binding protein [K02010; EC 7.2.2.7]
- C0058_30805: putative 2-aminoethylphosphonate ABC transporter ATP-binding protein [K02010; EC 7.2.2.7]
- C0058_30800: putative 2-aminoethylphosphonate ABC transporter permease subunit [K02011]
- C0058_02645: iron ABC transporter substrate-binding protein [K02012]
- modC (C0058_15495): (GenBank) molybdenum ABC transporter ATP-binding protein [K02017; EC 7.3.2.5]
- modA (C0058_15505): molybdate ABC transporter substrate-binding protein [K02020]
- C0058_25430: phosphate ABC transporter ATP-binding protein PstB [K02036; EC 7.3.2.1]
- C0058_32015: phosphate ABC transporter ATP-binding protein [K02036; EC 7.3.2.1]
- pstA (C0058_25425): phosphate transport system permease protein [K02038]
- pstA (C0058_32020): phosphate transport system permease protein [K02038]
- phnC (C0058_23430): (GenBank) phosphonate ABC transporter ATP-binding protein [K02041; EC 7.3.2.2]
- phnE (C0058_23420): phosphonate transport system permease protein [K02042]
- phnD (C0058_23425): phosphonate transport system substrate-binding protein [K02044]
- C0058_00935: sulfate ABC transporter ATP-binding protein [K02045; EC 7.3.2.3]
- cysT (C0058_00925): sulfate/thiosulfate transport system permease protein [K02046]
- C0058_27395: phospholipid ABC transporter ATP-binding protein MlaF [K02065]
- mlaD (C0058_27385): outer membrane lipid asymmetry maintenance protein MlaD [K02067]
- C0058_22380: ABC transporter permease [K02072]
- C0058_23500: heme ABC transporter ATP-binding protein CcmA [K02193; EC 7.6.2.5]
- ccmB (C0058_23495): heme exporter protein B [K02194]
- ccmD (C0058_23485): heme exporter protein D [K02196]
- C0058_21945: macrolide ABC transporter permease/ATP-binding protein MacB [K05685; EC 7.6.2.-]
- C0058_27775: ABC transporter ATP-binding protein [K05847; EC 7.6.2.9]
- C0058_10885: D-ribose pyranase [K06726; EC 5.4.99.62]
- lptB (C0058_27420): (GenBank) LPS export ABC transporter ATP-binding protein [K06861; EC 7.5.2.5]
- lptF (C0058_05125): lipopolysaccharide export system permease protein [K07091]
- ftsE (C0058_30665): cell division transport system ATP-binding protein [K09812]
- C0058_00385: zinc ABC transporter ATP-binding protein ZnuC [K09817; EC 7.2.2.20]
- C0058_22445: manganese ABC transporter ATP-binding protein [K09817; EC 7.2.2.20]
- glnQ (C0058_13310): (GenBank) amino acid ABC transporter ATP-binding protein [K09972; EC 7.4.2.1]
- glnQ (C0058_26805): (GenBank) amino acid ABC transporter ATP-binding protein [K09972; EC 7.4.2.1]
- C0058_26365: L-cystine ABC transporter ATP-binding protein YecC [K10004; EC 7.4.2.1]
- C0058_01135: L-cystine ABC transporter ATP-binding protein YecC [K10010; EC 7.4.2.1]
- C0058_06430: histidine\/lysine\/arginine\/ornithine ABC transporter ATP-binding protein HisP [K10017; EC 7.4.2.1]
- C0058_21910: histidine\/lysine\/arginine\/ornithine ABC transporter ATP-binding protein [K10017; EC 7.4.2.1]
- C0058_21565: histidine\/lysine\/arginine\/ornithine ABC transporter ATP-binding protein [K10021; EC 7.4.2.1]
- C0058_24560: histidine\/lysine\/arginine\/ornithine ABC transporter ATP-binding protein HisP [K10025; EC 7.4.2.1]
- C0058_17275: ABC transporter ATP-binding protein [K10111; EC 7.5.2.-]
- C0058_10860: sugar ABC transporter substrate-binding protein [K10439]
- C0058_10865: sugar ABC transporter ATP-binding protein [K10441; EC 7.5.2.7]
- C0058_12180: sugar ABC transporter ATP-binding protein [K10441; EC 7.5.2.7]
- C0058_15345: sugar ABC transporter ATP-binding protein [K10441; EC 7.5.2.7]
- C0058_16495: D-xylose ABC transporter ATP-binding protein [K10441; EC 7.5.2.7]
- C0058_16895: sugar ABC transporter [K10441; EC 7.5.2.7]
- araG (C0058_24025): (GenBank) xylose ABC transporter ATP-binding protein [K10539; EC 7.5.2.12]
- xylF (C0058_20105): D-xylose transport system substrate-binding protein [K10543]
- C0058_20110: D-xylose ABC transporter ATP-binding protein [K10545; EC 7.5.2.10]
- tauB (C0058_01210): (GenBank) taurine transporter ATP-binding subunit [K10831; EC 7.6.2.7]
- C0058_31005: polyamine ABC transporter ATP-binding protein [K11076; EC 7.6.2.16]
- msbA (C0058_02415): (GenBank) lipid A export permease\/ATP-binding protein MsbA [K11085; EC 7.5.2.6]
- lptG (C0058_05130): lipopolysaccharide export system permease protein [K11720]
- urtA (C0058_02980): urea transport system substrate-binding protein [K11959]
- urtA (C0058_11915): urea transport system substrate-binding protein [K11959]
- urtB (C0058_02975): urea transport system permease protein [K11960]
- urtB (C0058_11920): urea transport system permease protein [K11960]
- urtC (C0058_02970): urea transport system permease protein [K11961]
- urtC (C0058_11925): urea transport system permease protein [K11961]
- urtD (C0058_02965): urea transport system ATP-binding protein [K11962]
- urtD (C0058_11930): urea transport system ATP-binding protein [K11962]
- urtE (C0058_02960): urea transport system ATP-binding protein [K11963]
- urtE (C0058_11935): urea transport system ATP-binding protein [K11963]
- C0058_27705: ABC transporter substrate-binding protein [K12368]
- C0058_27730: peptide ABC transporter permease [K12369]
- dppD (C0058_27740): dipeptide transport system ATP-binding protein [K12371]
- C0058_16255: microcin C ABC transporter permease YejB [K13894]
- C0058_14380: microcin ABC transporter ATP-binding protein [K13896]
- tauA (C0058_01215): taurine transport system substrate-binding protein [K15551]
- tauA (C0058_12515): taurine transport system substrate-binding protein [K15551]
- C0058_13575: aliphatic sulfonate ABC transporter substrate-binding protein [K15553]
- C0058_00695: ABC transporter ATP-binding protein [K15555; EC 7.6.2.14]
- C0058_13615: ABC transporter ATP-binding protein [K15555; EC 7.6.2.14]
- C0058_15790: sulfonate ABC transporter ATP-binding protein [K15555; EC 7.6.2.14]
- C0058_16160: sulfonate ABC transporter ATP-binding protein [K15555; EC 7.6.2.14]
- C0058_19565: ABC transporter ATP-binding protein [K15555; EC 7.6.2.14]
- C0058_31050: aliphatic sulfonates ABC transporter ATP-binding protein [K15555; EC 7.6.2.14]
- C0058_18665: ABC transporter permease [K17214]
- C0058_24610: sugar ABC transporter substrate-binding protein [K17315]
- C0058_25115: carbohydrate ABC transporter permease [K17317]
- C0058_18545: ABC transporter ATP-binding protein [K17325]
- C0058_01565: ATP-binding protein [K23058; EC 7.4.2.1]
- C0058_00920: sulfate ABC transporter substrate-binding protein [K23163]
